Cardiolipin Biosynthesis CL(14:1(11Z)/15:0/15:0/26:1(9Z)) (SMP0008844, PW009702)

Organism: Saccharomyces cerevisiae
Category: Metabolic

Reactions:
1. Hydrogen Ion + Glycerone phosphate + NADPH => NADP + Glycerol 3-phosphate
2. (2E)-Hexadecenoyl-CoA + Glycerol 3-phosphate => Coenzyme A + 1-palmitoylglycerol 3-phosphate; catalyst: Glycerol-3-phosphate O-acyltransferase (GPT2, SCT1)
3. Palmityl-CoA + 1-palmitoylglycerol 3-phosphate => Coenzyme A + PA(14:1(11Z)/15:0); catalyst: oleoyl-CoA: lysophosphatidate acyltransferase (LOA1, ALE1, TGL4, SLC1, TGL5)
4. Transport: PA(14:1(11Z)/15:0) [Mitochondrial Outer Membrane] => PA(14:1(11Z)/15:0) [Inner Membrane]; transporter: Ups1/Mdm35p heterodimer (UPS1, MDM35)
5. Transport: PA(14:1(11Z)/15:0) [Endoplasmic Reticulum] => PA(14:1(11Z)/15:0) [Mitochondrial Outer Membrane]; transporter: ERMES COMPLEX (MMM1, MDM12, MDM10, MDM34)
6. Cytidine triphosphate + Hydrogen Ion + PA(14:1(11Z)/15:0) => CDP-DG(14:1(11Z)/15:0) + Pyrophosphate; catalyst: Phosphatidate cytidylyltransferase (CDS1, TAM41); EC 2.7.7.41
7. CDP-DG(14:1(11Z)/15:0) + Glycerol 3-phosphate => Cytidine monophosphate + PGP(16:0/16:0) + Hydrogen Ion; catalyst: CDP-diacylglycerol--glycerol-3-phosphate 3-phosphatidyltransferase (PGS1); EC 2.7.8.5
8. Water + PGP(16:0/16:0) => PG(16:0/16:0) + Phosphate; catalyst: Phosphatidylglycerophosphatase GEP4, mitochondrial (GEP4); EC 3.1.3.27
9. PG(16:0/16:0) + CDP-DG(15:0/26:1(9Z)) => Cytidine monophosphate + Hydrogen Ion + CL(14:1(11Z)/15:0/15:0/26:1(9Z)); catalyst: Cardiolipin synthase (CMP-forming) (CRD1); EC 2.7.8.41
10. CL(14:1(11Z)/15:0/15:0/26:1(9Z)) => CL(14:1(11Z)/15:0/15:0/26:1(9Z)) (the change is not specified)
11. CL(14:1(11Z)/15:0/15:0/26:1(9Z)) => 1-MLCL(0:0/16:0/16:0/16:0); catalyst: lipase Cldp1 (CENPK1137D_3078)
12. 1-MLCL(0:0/16:0/16:0/16:0) => 2-MLCL(16:0/16:0/16:0/0:0)
13. 2-MLCL(16:0/16:0/16:0/0:0) => 2-MLCL(16:0/16:0/16:0/0:0) (the change is not specified)
14. 2-MLCL(16:0/16:0/16:0/0:0) => CL(14:1(11Z)/15:0/15:0/26:1(9Z)); catalyst: transacylase Taz1p (CENPK1137D_1833)

Proteins:
Glycerol-3-phosphate O-acyltransferase 2 (GPT2, P36148); Glycerol-3-phosphate O-acyltransferase 1 (SCT1, P32784); acyl-CoA:lyso-phospholipid acyltransferase (ALE1, Q08548); Probable 1-acyl-sn-glycerol-3-phosphate acyltransferase (SLC1, P33333); Lipase 4 (TGL4, P36165); Lysophosphatidic acid:oleoyl-CoA acyltransferase 1 (LOA1, Q06508); Lipase 5 (TGL5, Q12043); CDP-diacylglycerol--glycerol-3-phosphate 3-phosphatidyltransferase (PGS1, P25578); Phosphatidate cytidylyltransferase, mitochondrial (TAM41, P53230); Phosphatidylglycerophosphatase GEP4, mitochondrial (GEP4, P38812); Protein UPS1, mitochondrial (UPS1, Q05776); Mitochondrial distribution and morphology protein 34 (MDM34, P53083); Phosphatidate cytidylyltransferase (CDS1, P38221); Mitochondrial distribution and morphology protein 35 (MDM35, O60200); Maintenance of mitochondrial morphology protein 1 (MMM1, P41800); Mitochondrial distribution and morphology protein 10 (MDM10, P18409); Mitochondrial distribution and morphology protein 12 (MDM12, Q92328); Cardiolipin synthase (CMP-forming) (CRD1, Q07560); lipase Cldp1 (CENPK1137D_3078, N1P9W4); transacylase Taz1p (CENPK1137D_1833, N1NWI7)

Metabolites:
(2E)-Hexadecenoyl-CoA; 1-MLCL(0:0/16:0/16:0/16:0); 1-palmitoylglycerol 3-phosphate; 2-MLCL(16:0/16:0/16:0/0:0); CDP-DG(14:1(11Z)/15:0); CDP-DG(15:0/26:1(9Z)); CL(14:1(11Z)/15:0/15:0/26:1(9Z)); Coenzyme A; Cytidine monophosphate; Cytidine triphosphate; Glycerol 3-phosphate; Glycerone phosphate; Hydrogen Ion; NADP; NADPH; PA(14:1(11Z)/15:0); PG(16:0/16:0); PGP(16:0/16:0); Palmityl-CoA; Phosphate; Pyrophosphate; Water

Summary:
The biosynthesis of cardiolipin (CL) begins in the endoplasmic reticulum. Glycerone phosphate interacts with an NADPH resulting in the release of NADP and glycerol 3-phosphate. Glycerol 3-phosphate reacts with glycerol-3-phosphate O-acyltransferase resulting in the release of 1-acyl-sn-glycerol 3-phosphate (lysophosphatidic acid or LysoPA). The resulting compound reacts with an acyl-CoA via lysophosphatidate acyltransferase, resulting in the release of a phosphatidic acid (PA or 1,2-diacyl-sn-glycerol 3-phosphate). Phosphatidic acid is transported to the mitochondrial outer membrane. Once in, it gets transported into the mitochondrial inner membrane. The phosphatidic acid reacts with cytidine triphosphate through a phosphatidate cytidyltransferase resulting in the release of a CDP-diacylglycerol (CDP-DG). The resulting compound reacts with a glycerol 3-phosphate through a CDP-diacylglycerol-glycerol-3-phosphate 3-phosphatidyltransferase resulting in the release of cytidine monophosphate and phosphatidylglycerophosphate (PGP). PGP reacts with phosphatidylglycerophosphatase GEP4 resulting in the release of phosphatidylglycerol (PG). PG reacts with a CDP-DG through a cardiolipin synthase resulting in the release of CL and cytidine monophosphate. Cardiolipin remodelling begins with the removal of an acyl chain to form 1-monolysocardiolipin (1-MLCL) via the lipase Cld1p. This is followed by the enzyme Taz1p transferring an acyl chain from a phospholipid (e.g. phosphatidylcholine) to reform cardiolipin.